Lactobacillus rossiae DSM 15814 (Tjmoutinho/Lactobacillus): Retinol metabolism
Organism: Furfurilactobacillus rossiae DSM 15814
4 reactions and 6 genes.
The model file names no subsystems; reactions are grouped by the subsystem or pathway that their identifiers have in BiGG, VMH, KEGG or MetaCyc, so a group may be only a fragment of its pathway.

1. Palmitoyl-CoA:retinol O-acyltransferase (rxn01701_c), EC 2.3.1.76
   Palmitoyl-CoA + Retinol <=> CoA + Retinol palmitate  (cytosol)
   Genes: 1114972_._5_._peg_._1036

2. Acyl-CoA:retinol O-acyltransferase (rxn06160_c), EC 2.3.1.76
   Retinol + Acyl-CoA <=> CoA + H+ + Retinyl ester  (cytosol)
   Genes: 1114972_._5_._peg_._1036

3. Retinol:NAD+ oxidoreductase (rxn01530_c), EC 1.1.1.1, 1.1.1.105
   NAD + Retinol <=> NADH + H+ + Retinal  (cytosol)
   Genes: 1114972_._5_._peg_._1569 or 1114972_._5_._peg_._1632 or 1114972_._5_._peg_._2242 or 1114972_._5_._peg_._2258 or 1114972_._5_._peg_._2448

4. Palmitoyl-CoA:retinol O-acyltransferase (rxn11892_c), EC 2.3.1.76
   Palmitoyl-CoA + 11-cis-Retinol <=> CoA + 11-cis-Retinyl palmitate  (cytosol)
   Genes: 1114972_._5_._peg_._1036